Cysteine and methionine metabolism in Pseudomonas putida
Subsystem of Pseudomonas putida GB-1 (ModelSEED/ProjectNotebooks), a genome-scale metabolic model of Pseudomonas putida. It holds 16 reactions and 20 genes.
The model file names no subsystems; reactions are grouped by the subsystem or pathway that their identifiers have in BiGG, VMH, KEGG or MetaCyc, so a group may be only a fragment of its pathway.

- S-Adenosyl-homocysteine + H2O <=> Adenosine + Homocysteine in the cytosol. S-Adenosyl-L-homocysteine hydrolase (EC 3.3.1.1), encoded by peg_4993.
- trdrd + H2S2O3 + O-Acetyl-L-homoserine <=> Sulfite + trdox + Acetate + Homocysteine in the cytosol. O-Acetyl-L-homoserine acetate-lyase (adding methanethiol), encoded by peg_3343 or peg_1524 or peg_1997.
- 5-Methyltetrahydropteroyltri-L-glutamate + Homocysteine <=> Tetrahydropteroyltri-L-glutamate + L-Methionine in the cytosol. 5-Methyltetrahydropteroyltri-L-glutamate:L-homocysteine (EC 2.1.1.14), encoded by peg_4601 or peg_3066.
- L-Methionine + trdox + H2O <=> L-Methionine S-oxide + trdrd in the cytosol. L-methionine:oxidized-thioredoxin S-oxidoreductase (EC 1.8.4.13, 1.8.4.14), encoded by peg_359.
- L-Methionine + H2O + ATP => S-Adenosyl-L-methionine + Phosphate + PPi in the cytosol. ATP:L-methione S-adenosyltransferase (EC 2.5.1.6), encoded by peg_4984.
- 5-Methyltetrahydrofolate + Homocysteine <=> L-Methionine + Tetrahydrofolate in the cytosol. 5-Methyltetrahydrofolate:L-homocysteine S-methyltransferase (EC 2.1.1.13), encoded by peg_1969.
- H2S + O-Succinyl-L-homoserine <=> Succinate + H+ + Homocysteine in the cytosol. O-Succinyl-L-homoserine succinate-lyase (adding cysteine) (EC 2.5.1.-, 2.5.1.48), encoded by peg_1524 or peg_1997.
- S-Adenosyl-homocysteine + H2O <=> Adenine + S-Ribosylhomocysteine in the cytosol. S-Adenosyl-L-homocysteine homocysteinylribohydrolase (EC 3.2.2.9), encoded by peg_2624.
- 5-Methylthioadenosine + H2O <=> Adenine + 5-Methylthio-D-ribose in the cytosol. Methylthioadenosine methylthioribohydrolase (EC 3.2.2.16, 3.2.2.9), encoded by peg_2624.
- methylthioribose-1-phosphate <=> methylthioribulose-1-phosphate in the cytosol. 5-Methylthio-5-deoxy-D-ribose-1-phosphate ketol-isomerase (EC 5.3.1.23), encoded by peg_1348.
- Acetyl-CoA + L-Serine => CoA + O-Acetyl-L-serine in the cytosol. serine O-acetyltransferase (EC 2.3.1.30), encoded by peg_408 or peg_877 or peg_2700 or peg_249.
- H2S + O-Acetyl-L-serine => H+ + L-Cysteine + Acetate in the cytosol. O3-Acetyl-L-serine acetate-lyase (adding hydrogen sulfide) (EC 2.5.1.47, 2.5.1.65), encoded by peg_4066 or peg_4272.
- H2O + L-Cysteine => Pyruvate + H2S + NH3 in the cytosol. L-Cysteine L-homocysteine-lyase (deaminating) (EC 4.1.99.1, 4.4.1.1, 4.4.1.28), encoded by peg_4098.
- H2S + O-Acetyl-L-homoserine => H+ + Acetate + Homocysteine in the cytosol. O-Acetyl-L-homoserine acetate-lyase (adding methanethiol) (EC 2.5.1.49, 4.2.99.10), encoded by peg_3343 or peg_1524 or peg_1997.
- L-Homoserine + Acetyl-CoA => CoA + O-Acetyl-L-homoserine in the cytosol. Acetyl-CoA:L-homoserine O-acetyltransferase (EC 2.3.1.31), encoded by peg_5115.
- O2 + 1,2-dihydroxy-3-keto-5-methylthiopentene => Formate + H+ + 4-methylthio 2-oxobutyrate in the cytosol. 1,2-dihydroxy-5-(methylthio)pent-1-en-3-one:oxygen oxidoreductase (EC 1.13.11.54), encoded by peg_1401.

Genes: peg_3343, peg_1524, peg_1997, peg_4098, peg_359, peg_4993, peg_2624, peg_4984, peg_4601, peg_3066, peg_1348, peg_408, peg_877, peg_2700, peg_249, peg_1969, peg_5115, peg_1401, peg_4066, peg_4272